Pathway: Ribosome - Candidatus Arthromitus sp. SFB-mouse-NL
KEGG pathway aso03010
Organism: Candidatus Arthromitus sp. SFB-mouse-NL (Prokaryotes > Bacteria > Clostridia > Neoarthromitus)
Genes are placed on KEGG's reference pathway by orthology. The organism may not use every step.
Class: Genetic Information Processing > Translation

## Genes
- SFBmNL_00043: small subunit ribosomal RNA [K01977]
- SFBmNL_00051: small subunit ribosomal RNA [K01977]
- SFBmNL_00185: small subunit ribosomal RNA [K01977]
- SFBmNL_00285: small subunit ribosomal RNA [K01977]
- SFBmNL_00290: small subunit ribosomal RNA [K01977]
- SFBmNL_00044: large subunit ribosomal RNA [K01980]
- SFBmNL_00052: large subunit ribosomal RNA [K01980]
- SFBmNL_00186: large subunit ribosomal RNA [K01980]
- SFBmNL_00287: large subunit ribosomal RNA [K01980]
- SFBmNL_00291: large subunit ribosomal RNA [K01980]
- SFBmNL_00045: 5S ribosomal RNA [K01985]
- SFBmNL_00053: 5S ribosomal RNA [K01985]
- SFBmNL_00187: 5S ribosomal RNA [K01985]
- SFBmNL_00288: 5S ribosomal RNA [K01985]
- SFBmNL_00292: 5S ribosomal RNA [K01985]
- rpsA (SFBmNL_00269): SSU ribosomal protein S1 [K02945]
- rpsB (SFBmNL_00766): SSU ribosomal protein S2 [K02967]
- rpsC (SFBmNL_01462): SSU ribosomal protein S3 [K02982]
- rpsD (SFBmNL_01441): SSU ribosomal protein S4 [K02986]
- rpsE (SFBmNL_01451): SSU ribosomal protein S5 [K02988]
- rpsF (SFBmNL_01640): SSU ribosomal protein S6 [K02990]
- rpsG (SFBmNL_01472): SSU ribosomal protein S7 [K02992]
- rpsH (SFBmNL_01454): SSU ribosomal protein S8 [K02994]
- rpsI (SFBmNL_01433): SSU ribosomal protein S9 [K02996]
- rpsJ (SFBmNL_01469): SSU ribosomal protein S10 [K02946]
- rpsK (SFBmNL_01442): SSU ribosomal protein S11 [K02948]
- rpsL (SFBmNL_01473): SSU ribosomal protein S12 [K02950]
- rpsM (SFBmNL_01443): SSU ribosomal protein S13 [K02952]
- rpsN (SFBmNL_01455): SSU ribosomal protein S14 [K02954]
- rpsO (SFBmNL_00783): SSU ribosomal protein S15 [K02956]
- rpsP (SFBmNL_00709): SSU ribosomal protein S16 [K02959]
- rpsQ (SFBmNL_01459): SSU ribosomal protein S17 [K02961]
- rpsR (SFBmNL_01638): SSU ribosomal protein S18 [K02963]
- rpsS (SFBmNL_01464): SSU ribosomal protein S19 [K02965]
- rpsT (SFBmNL_01021): SSU ribosomal protein S20 [K02968]
- rpsU (SFBmNL_01003): SSU ribosomal protein S21 [K02970]
- rplA (SFBmNL_01478): LSU ribosomal protein L1 [K02863]
- rplB (SFBmNL_01465): LSU ribosomal protein L2 [K02886]
- rplC (SFBmNL_01468): LSU ribosomal protein L3 [K02906]
- rplD (SFBmNL_01467): LSU ribosomal protein L4 [K02926]
- rplE (SFBmNL_01456): LSU ribosomal protein L5 [K02931]
- rplF (SFBmNL_01453): LSU ribosomal protein L6 [K02933]
- rplI (SFBmNL_01623): LSU ribosomal protein L9 [K02939]
- rplJ (SFBmNL_01477): LSU ribosomal protein L10 [K02864]
- rplK (SFBmNL_01479): LSU ribosomal protein L11 [K02867]
- rplG (SFBmNL_01476): LSU ribosomal protein L7/L12 [K02935]
- rplM (SFBmNL_01434): LSU ribosomal protein L13 [K02871]
- rplN (SFBmNL_01458): LSU ribosomal protein L14 [K02874]
- rplO (SFBmNL_01449): LSU ribosomal protein L15 [K02876]
- rplP (SFBmNL_01461): LSU ribosomal protein L16 [K02878]
- rplQ (SFBmNL_01439): LSU ribosomal protein L17 [K02879]
- rplR (SFBmNL_01452): LSU ribosomal protein L18 [K02881]
- rplS (SFBmNL_00712): LSU ribosomal protein L19 [K02884]
- rplT (SFBmNL_00512): LSU ribosomal protein L20 [K02887]
- rplU (SFBmNL_00458): LSU ribosomal protein L21 [K02888]
- rplV (SFBmNL_01463): LSU ribosomal protein L22 [K02890]
- rplW (SFBmNL_01466): LSU ribosomal protein L23 [K02892]
- rplX (SFBmNL_01457): LSU ribosomal protein L24 [K02895]
- rplY (SFBmNL_01001): LSU ribosomal protein L25 [K02897]
- rpmA (SFBmNL_00460): LSU ribosomal protein L27 [K02899]
- rpmB (SFBmNL_00656): LSU ribosomal protein L28 [K02902]
- rpmC (SFBmNL_01460): LSU ribosomal protein L29 [K02904]
- rpmD (SFBmNL_01450): LSU ribosomal protein L30 [K02907]
- rpmF (SFBmNL_00668): LSU ribosomal protein L32 [K02911]
- rpmG (SFBmNL_01482): LSU ribosomal protein L33 [K02913]
- rpmH (SFBmNL_01651): LSU ribosomal protein L34 [K02914]
- rpmI (SFBmNL_00511): LSU ribosomal protein L35 [K02916]
- rpmJ (SFBmNL_01444): LSU ribosomal protein L36 [K02919]
